A KEGG organism pathway
Organism: Neomonachus schauinslandi (Hawaiian monk seal) (Eukaryotes > Animals > Mammals > Carnivora) (part 3 of 3)
Projected from a reference pathway through KEGG orthologs, so not all of it need apply to this organism.

Further reactions
Glutaryl-CoA <=> Crotonoyl-CoA. Glutaryl-CoA + Electron-transferring flavoprotein <=> Crotonoyl-CoA + Reduced electron-transferring flavoprotein + CO2 (R02488, EC 1.3.8.6). Catalysed by glutaryl-CoA dehydrogenase: GCDH (110593682).
L-2-Aminoadipate 6-semialdehyde <=> N6-(L-1,3-Dicarboxypropyl)-L-lysine. N6-(L-1,3-Dicarboxypropyl)-L-lysine + NAD+ + H2O <=> L-Glutamate + L-2-Aminoadipate 6-semialdehyde + NADH + H+ (R02313, EC 1.5.1.9). Catalysed by alpha-aminoadipic semialdehyde synthase: AASS (110588919).
N6-(L-1,3-Dicarboxypropyl)-L-lysine <=> L-Lysine. N6-(L-1,3-Dicarboxypropyl)-L-lysine + NADP+ + H2O <=> L-Lysine + 2-Oxoglutarate + NADPH + H+ (R00716, EC 1.5.1.8). Catalysed by alpha-aminoadipic semialdehyde synthase: AASS.
L-2-Aminoadipate <=> L-2-Aminoadipate 6-semialdehyde. L-2-Aminoadipate 6-semialdehyde + NAD+ + H2O <=> L-2-Aminoadipate + NADH + H+ (R03102, EC 1.2.1.31). Catalysed by aldehyde dehydrogenase family 7 member A1: ALDH7A1.
L-2-Aminoadipate <=> L-2-Aminoadipate 6-semialdehyde. L-2-Aminoadipate 6-semialdehyde + NADP+ + H2O <=> L-2-Aminoadipate + NADPH + H+ (R03103, EC 1.2.1.31). Catalysed by aldehyde dehydrogenase family 7 member A1: ALDH7A1.
Cephalosporin C <=> (7R)-7-(5-Carboxy-5-oxopentanoyl)aminocephalosporinate. Cephalosporin C + H2O + Oxygen <=> (7R)-7-(5-Carboxy-5-oxopentanoyl)aminocephalosporinate + Ammonia + Hydrogen peroxide (R07400, EC 1.4.3.3). Catalysed by D-amino-acid oxidase: DAO (110592535).
S-Adenosyl-L-methionine <=> S-Adenosylmethioninamine. S-Adenosyl-L-methionine + H+ <=> S-Adenosylmethioninamine + CO2 (R00178, EC 4.1.1.50). Catalysed by S-adenosylmethionine decarboxylase: AMD1 (110583263), 110583580.
L-Arginine <=> Urea + L-Ornithine. L-Arginine + H2O <=> L-Ornithine + Urea (R00551, EC 3.5.3.1). Catalysed by arginase: ARG2 (110571605), ARG1 (110583656).
L-Arginine <=> L-Citrulline. 2 L-Arginine + 4 Oxygen + 3 NADPH + 3 H+ <=> 2 Nitric oxide + 2 L-Citrulline + 3 NADP+ + 4 H2O (R00557, EC 1.14.13.39). Catalysed by nitric-oxide synthase, brain: NOS1 (110588225); nitric-oxide synthase, inducible: NOS2 (110592813); nitric-oxide synthase, endothelial: NOS3 (110582947).
L-Arginine <=> Agmatine. L-Arginine <=> Agmatine + CO2 (R00566, EC 4.1.1.19). Catalysed by arginine decarboxylase: AZIN2 (110574866).
Propanoyl-CoA <=> (S)-Methylmalonyl-CoA. ATP + Propanoyl-CoA + HCO3- <=> ADP + Orthophosphate + (S)-Methylmalonyl-CoA (R01859, EC 6.4.1.3). Catalysed by propionyl-CoA carboxylase alpha subunit: PCCA (110585904); propionyl-CoA carboxylase beta subunit: PCCB (110570834).
Isocitrate <=> 2-Oxoglutarate. Isocitrate + NAD+ <=> 2-Oxoglutarate + CO2 + NADH + H+ (R00709, EC 1.1.1.41). Catalysed by isocitrate dehydrogenase (NAD+): IDH3A (110572345), 110576401, IDH3G (110578419), IDH3B (110579476).
Isocitrate <=> Oxalosuccinate. Isocitrate + NADP+ <=> Oxalosuccinate + NADPH + H+ (R01899, EC 1.1.1.42). Catalysed by isocitrate dehydrogenase: IDH2 (110572297), IDH1 (110592189).
Oxalosuccinate <=> 2-Oxoglutarate. Oxalosuccinate <=> 2-Oxoglutarate + CO2 (R00268, EC 1.1.1.42). Catalysed by isocitrate dehydrogenase: IDH2, IDH1.
(S)-Malate <=> Fumarate. (S)-Malate <=> Fumarate + H2O (R01082, EC 4.2.1.2). Catalysed by fumarate hydratase, class II: FH (110574063).
D-Glucose 1-phosphate <=> alpha-D-Glucose 6-phosphate (R00959, EC 5.4.2.2). Catalysed by phosphoglucomutase: PGM1 (110571837); phosphoglucomutase / phosphopentomutase: PGM2 (110590748).
alpha-D-Glucose 6-phosphate <=> beta-D-Glucose 6-phosphate (R02739, EC 5.3.1.9). Catalysed by glucose-6-phosphate isomerase: GPI (110590345).
beta-D-Glucose 6-phosphate <=> D-Glucono-1,5-lactone 6-phosphate. beta-D-Glucose 6-phosphate + NADP+ <=> D-Glucono-1,5-lactone 6-phosphate + NADPH + H+ (R02736, EC 1.1.1.363, 1.1.1.49). Catalysed by glucose-6-phosphate 1-dehydrogenase: G6PD (110574205); hexose-6-phosphate dehydrogenase: H6PD (110575118).
D-Glucono-1,5-lactone 6-phosphate <=> 6-Phospho-D-gluconate. D-Glucono-1,5-lactone 6-phosphate + H2O <=> 6-Phospho-D-gluconate (R02035, EC 3.1.1.31). Catalysed by 6-phosphogluconolactonase: PGLS (110574438); hexose-6-phosphate dehydrogenase: H6PD.
6-Phospho-D-gluconate <=> D-Ribulose 5-phosphate. 6-Phospho-D-gluconate + NADP+ <=> D-Ribulose 5-phosphate + CO2 + NADPH + H+ (R01528, EC 1.1.1.44). Catalysed by 6-phosphogluconate dehydrogenase: PGD (110575123).
6-Phospho-D-gluconate <=> D-Ribulose 5-phosphate. 6-Phospho-D-gluconate + NAD+ <=> D-Ribulose 5-phosphate + CO2 + NADH + H+ (R10221, EC 1.1.1.343). Catalysed by 6-phosphogluconate dehydrogenase: PGD.
beta-D-Glucose 6-phosphate <=> D-Glucono-1,5-lactone 6-phosphate. beta-D-Glucose 6-phosphate + NAD+ <=> D-Glucono-1,5-lactone 6-phosphate + NADH + H+ (R10907, EC 1.1.1.363). Catalysed by glucose-6-phosphate 1-dehydrogenase: G6PD.
alpha-D-Glucose 6-phosphate <=> beta-D-Fructose 6-phosphate (R02740, EC 5.3.1.9). Catalysed by glucose-6-phosphate isomerase: GPI.
alpha-D-Glucose 6-phosphate <=> D-Fructose 6-phosphate (R13199, EC 5.3.1.9). Catalysed by glucose-6-phosphate isomerase: GPI.
D-Glucose 1-phosphate <=> D-Glucose 6-phosphate (R08639, EC 5.4.2.2). Catalysed by phosphoglucomutase: PGM1.
D-Glucose 6-phosphate <=> D-Glucose. ATP + D-Glucose <=> ADP + D-Glucose 6-phosphate (R00299, EC 2.7.1.1, 2.7.1.2). Catalysed by hexokinase: HK3 (110588350), HK2 (110588874), HKDC1 (110589230), HK1 (110589652); glucokinase: GCK (110592634).
D-Glucono-1,5-lactone <=> D-Gluconic acid. D-Glucono-1,5-lactone + H2O <=> D-Gluconic acid (R01519, EC 3.1.1.17). Catalysed by gluconolactonase: RGN (110571057).
D-Gluconic acid <=> 6-Phospho-D-gluconate. ATP + D-Gluconic acid <=> ADP + 6-Phospho-D-gluconate (R01737, EC 2.7.1.12). Catalysed by gluconokinase: IDNK (110569956).
D-Glucose 6-phosphate <=> D-Glucose. D-Glucose 6-phosphate + H2O <=> D-Glucose + Orthophosphate (R00303, EC 3.1.3.9). Catalysed by glucose-6-phosphatase: G6PC3 (110573191), G6PC1 (110573213), G6PC2 (110592291).
D-Glucose 6-phosphate <=> D-Fructose 6-phosphate (R00771, EC 5.3.1.9). Catalysed by glucose-6-phosphate isomerase: GPI.
D-Glucose 6-phosphate <=> 1D-myo-Inositol 3-phosphate (R07324, EC 5.5.1.4). Catalysed by myo-inositol-1-phosphate synthase: ISYNA1 (110574554).
1D-myo-Inositol 3-phosphate <=> myo-Inositol. 1D-myo-Inositol 3-phosphate + H2O <=> myo-Inositol + Orthophosphate (R01187, EC 3.1.3.25). Catalysed by myo-inositol-1(or 4)-monophosphatase: IMPA2 (110574356), IMPA1 (110578841).
Starch <=> D-Glucose 1-phosphate. Starch + Orthophosphate <=> Amylose + D-Glucose 1-phosphate (R02111, EC 2.4.1.1). Catalysed by glycogen phosphorylase: PYGM (110575956), PYGB (110589973), PYGL (110590528); glycogen debranching enzyme: AGL (110580561).
Starch <=> Maltose + Dextrin. Starch <=> Dextrin + Maltose (R02112, EC 3.2.1.1). Catalysed by alpha-amylase: 110580499.
Maltodextrin <=> Maltose. Maltodextrin + H2O <=> Maltose (R11262, EC 3.2.1.1). Catalysed by alpha-amylase: 110580499.
Succinate <=> Succinyl-CoA. GTP + Succinate + CoA <=> GDP + Orthophosphate + Succinyl-CoA (R00432, EC 6.2.1.4). Catalysed by succinyl-CoA synthetase alpha subunit: SUCLG1 (110587575); succinyl-CoA synthetase beta subunit: SUCLA2 (110579775), SUCLG2 (110585045).
Succinate <=> Succinyl-CoA. ITP + Succinate + CoA <=> IDP + Orthophosphate + Succinyl-CoA (R00727, EC 6.2.1.4). Catalysed by succinyl-CoA synthetase alpha subunit: SUCLG1; succinyl-CoA synthetase beta subunit: SUCLA2, SUCLG2.
Succinate <=> Fumarate. Quinone + Succinate <=> Hydroquinone + Fumarate (R02164, EC 1.3.5.1). Catalysed by succinate dehydrogenase (ubiquinone) flavoprotein subunit: SDHA (110577684); succinate dehydrogenase (ubiquinone) iron-sulfur subunit: SDHB (110575148); succinate dehydrogenase (ubiquinone) cytochrome b560 subunit: SDHC (110573521), 110582689; succinate dehydrogenase (ubiquinone) membrane anchor subunit: SDHD (110586328).
L-Threonine <=> Glycine. L-Threonine <=> Glycine + Acetaldehyde (R00751, EC 4.1.2.48). Catalysed by threonine aldolase: 110572499.
L-Threonine <=> 2-Oxobutanoate. L-Threonine <=> 2-Oxobutanoate + Ammonia (R00996, EC 4.3.1.19). Catalysed by L-serine/L-threonine ammonia-lyase: SDSL, SDS.
Fe-coproporphyrin III <=> Coproporphyrin III. Fe-coproporphyrin III + 2 H+ <=> Coproporphyrin III + Fe2+ (R11329, EC 4.99.1.9). Catalysed by protoporphyrin/coproporphyrin ferrochelatase: FECH.
Aminofructose 6-phosphate <=> Iminoerythrose 4-phosphate. Aminofructose 6-phosphate + D-Ribose 5-phosphate <=> Iminoerythrose 4-phosphate + Sedoheptulose 7-phosphate (R06590, EC 2.2.1.1). Catalysed by transketolase: TKTL1, TKT, TKTL2.
Cadaverine <=> 5-Aminopentanal. Cadaverine + H2O + Oxygen <=> 5-Aminopentanal + Ammonia + Hydrogen peroxide (R06740, EC 1.4.3.21). Catalysed by primary-amine oxidase: 110573214, 110573305, AOC2.
AMP <=> ADP. ADP + H2O <=> AMP + Orthophosphate (R00122, EC 3.6.1.5). Catalysed by apyrase: ENTPD8, ENTPD1, ENTPD3.
AMP <=> ADP. ATP + AMP <=> 2 ADP (R00127, EC 2.7.4.3). Catalysed by adenylate kinase: AK5 (110570157), AK7 (110571552), AK4 (110571802), AK2 (110575221), AK1 (110581431), AK8 (110581621), 110594057; adenylate kinase: 110571909, 110577916, 110589199, AK6 (110591233); adenylate/nucleoside-diphosphate kinase: AK9.
AMP <=> IMP. AMP + H2O <=> IMP + Ammonia (R00181, EC 3.5.4.6). Catalysed by AMP deaminase: AMPD3 (110576235), AMPD1 (110580420), AMPD2 (110580575).
IMP <=> 1-(5'-Phosphoribosyl)-5-formamido-4-imidazolecarboxamide. IMP + H2O <=> 1-(5'-Phosphoribosyl)-5-formamido-4-imidazolecarboxamide (R01127, EC 3.5.4.10). Catalysed by phosphoribosylaminoimidazolecarboxamide formyltransferase / IMP cyclohydrolase: ATIC (110592341), 123323668.
IMP <=> Xanthosine 5'-phosphate. IMP + NAD+ + H2O <=> Xanthosine 5'-phosphate + NADH + H+ (R01130, EC 1.1.1.205). Catalysed by IMP dehydrogenase: IMPDH2 (110577563), IMPDH1 (110588908).
Xanthosine 5'-phosphate <=> Xanthine. Xanthosine 5'-phosphate + Diphosphate <=> Xanthine + 5-Phospho-alpha-D-ribose 1-diphosphate (R02142, EC 2.4.2.8). Catalysed by hypoxanthine phosphoribosyltransferase: HPRT1 (110575306), 110581545.
Xanthosine 5'-phosphate <=> Xanthosine. Xanthosine 5'-phosphate + H2O <=> Xanthosine + Orthophosphate (R02719, EC 3.1.3.5). Catalysed by 5'-nucleotidase: NT5C (110572528), NT5C1A (110574930), NT5M (110584688), NT5DC4 (110587499), NT5C1B (110587586), NT5C2 (110589584); 5'-nucleotidase: NT5E (110583279).
Xanthosine <=> Xanthine. Xanthosine + Orthophosphate <=> Xanthine + alpha-D-Ribose 1-phosphate (R02297, EC 2.4.2.1). Catalysed by purine-nucleoside phosphorylase: PNP (110585186).
AMP <=> ADP. Nucleoside triphosphate + AMP <=> NDP + ADP (R00333, EC 2.7.4.10). Catalysed by nucleoside-triphosphate--adenylate kinase: AK3 (110584365), 110591181.
L-Asparagine <=> L-Aspartate. L-Asparagine + H2O <=> L-Aspartate + Ammonia (R00485, EC 3.5.1.1). Catalysed by L-asparaginase / beta-aspartyl-peptidase: ASRGL1 (110575896).
Sulfate <=> Adenylyl sulfate. ATP + Sulfate <=> Diphosphate + Adenylyl sulfate (R00529, EC 2.7.7.4). Catalysed by 3'-phosphoadenosine 5'-phosphosulfate synthase: PAPSS1 (110575526), PAPSS2 (110585945).
L-Asparagine <=> L-Aspartate. ATP + L-Aspartate + L-Glutamine + H2O <=> AMP + Diphosphate + L-Asparagine + L-Glutamate (R00578, EC 6.3.5.4). Catalysed by asparagine synthase (glutamine-hydrolysing): ASNS (110579959).
N-Acetylornithine <=> L-Ornithine. N-Acetylornithine + H2O <=> Acetate + L-Ornithine (R00669, EC 3.5.1.14). Catalysed by aminoacylase: 110584947.
(S)-Lactate <=> Pyruvate. (S)-Lactate + NAD+ <=> Pyruvate + NADH + H+ (R00703, EC 1.1.1.27). Catalysed by L-lactate dehydrogenase: 110569832, 110571842, 110576248, 110576250, 110580164, LDHB (110580910), 110583041, 110587303, 110588028, 110589046, 110590435.
Ethanol <=> Acetaldehyde. Ethanol + NADP+ <=> Acetaldehyde + NADPH + H+ (R00746, EC 1.1.1.2). Catalysed by alcohol dehydrogenase (NADP+): AKR1A1 (110575007).
Ethanol <=> Acetaldehyde. Ethanol + NAD+ <=> Acetaldehyde + NADH + H+ (R00754, EC 1.1.1.1). Catalysed by S-(hydroxymethyl)glutathione dehydrogenase / alcohol dehydrogenase: 110572115; alcohol dehydrogenase 1/7: 110572111; alcohol dehydrogenase 6: 110572141.
5-Phosphoribosylamine <=> 5-Phospho-alpha-D-ribose 1-diphosphate. 5-Phosphoribosylamine + Diphosphate + L-Glutamate <=> L-Glutamine + 5-Phospho-alpha-D-ribose 1-diphosphate + H2O (R01072, EC 2.4.2.14). Catalysed by amidophosphoribosyltransferase: PPAT (110590759).
L-Leucine <=> 4-Methyl-2-oxopentanoate. L-Leucine + 2-Oxoglutarate <=> 4-Methyl-2-oxopentanoate + L-Glutamate (R01090, EC 2.6.1.42). Catalysed by branched-chain amino acid aminotransferase: BCAT2, BCAT1.
Butanoyl-CoA <=> Crotonoyl-CoA. Butanoyl-CoA + FAD <=> FADH2 + Crotonoyl-CoA (R01175, EC 1.3.3.6, 1.3.8.1, 1.3.8.7). Catalysed by acyl-CoA oxidase: ACOX3, ACOX1; butyryl-CoA dehydrogenase: ACADS (110592444); acyl-CoA dehydrogenase: ACADM (110570150); short-chain 2-methylacyl-CoA dehydrogenase: ACADSB (110592776).
alpha-D-Glucose <=> beta-D-Glucose (R01602, EC 5.1.3.3). Catalysed by aldose 1-epimerase: GALM (110587309).
beta-D-Glucose <=> beta-D-Glucose 6-phosphate. ATP + beta-D-Glucose <=> ADP + beta-D-Glucose 6-phosphate (R01600, EC 2.7.1.1, 2.7.1.2). Catalysed by hexokinase: HK3, HK2, HKDC1, HK1; glucokinase: GCK.
beta-D-Glucose <=> beta-D-Glucose 6-phosphate. beta-D-Glucose + ADP <=> beta-D-Glucose 6-phosphate + AMP (R09086, EC 2.7.1.147). Catalysed by ADP-dependent glucokinase: ADPGK (110583892).
alpha-D-Glucose <=> alpha-D-Glucose 6-phosphate. ATP + alpha-D-Glucose <=> ADP + alpha-D-Glucose 6-phosphate (R01786, EC 2.7.1.1, 2.7.1.2). Catalysed by hexokinase: HK3, HK2, HKDC1, HK1; glucokinase: GCK.
(S)-3-Hydroxybutanoyl-CoA <=> Acetoacetyl-CoA. (S)-3-Hydroxybutanoyl-CoA + NAD+ <=> Acetoacetyl-CoA + NADH + H+ (R01975, EC 1.1.1.35). Catalysed by 3-hydroxyacyl-CoA dehydrogenase: HADH (110575522); enoyl-CoA hydratase / 3-hydroxyacyl-CoA dehydrogenase / 3,2-trans-enoyl-CoA isomerase: EHHADH (110582430).
2-Hexaprenyl-3-methyl-5-hydroxy-6-methoxy-1,4-benzoquinone <=> Ubiquinone-6. 2-Hexaprenyl-3-methyl-5-hydroxy-6-methoxy-1,4-benzoquinone + S-Adenosyl-L-methionine <=> Ubiquinone-6 + S-Adenosyl-L-homocysteine (R02175, EC 2.1.1.64). Catalysed by polyprenyldihydroxybenzoate methyltransferase / 3-demethylubiquinol 3-O-methyltransferase: COQ3.
Bilirubin <=> Bilirubin beta-diglucuronide. 2 UDP-glucuronate + Bilirubin <=> 2 UDP + Bilirubin beta-diglucuronide (R02389, EC 2.4.1.17). Catalysed by glucuronosyltransferase: 110570878, 110591360, 110591405, 110591531.
Bilirubin beta-diglucuronide <=> D-Urobilinogen. Bilirubin beta-diglucuronide + 2 H2O + 3 Reduced acceptor <=> D-Urobilinogen + 2 D-Glucuronate + 3 Acceptor (R04979, EC 3.2.1.31). Catalysed by beta-glucuronidase: GUSB (110589832).
Bilirubin <=> Biliverdin. Bilirubin + NAD+ <=> Biliverdin + NADH + H+ (R02391, EC 1.3.1.24). Catalysed by biliverdin reductase: BLVRA (110592624); biliverdin reductase / flavin reductase: BLVRB (110590243).
Bilirubin <=> Biliverdin. Bilirubin + NADP+ <=> Biliverdin + NADPH + H+ (R02393, EC 1.3.1.24). Catalysed by biliverdin reductase: BLVRA; biliverdin reductase / flavin reductase: BLVRB.
Prunasin <=> Mandelonitrile. Prunasin + H2O <=> Mandelonitrile + D-Glucose (R02558, EC 3.2.1.21). Catalysed by beta-glucosidase: 110571335.
Long-chain acyl-CoA <=> Long-chain fatty acid. Long-chain acyl-CoA + H2O <=> Long-chain fatty acid + CoA (R09450, EC 3.1.2.2). Catalysed by acyl-coenzyme A thioesterase 1/2/4: ACOT4 (110571431), 110580062; acyl-coenzyme A thioesterase THEM4: THEM4 (110578501); acyl-coenzyme A thioesterase 7: ACOT7 (110574631); acyl-coenzyme A thioesterase THEM5: THEM5 (110578584).
Long-chain acyl-CoA <=> Long-chain alcohol. Long-chain acyl-CoA + 2 NADPH + 2 H+ <=> Long-chain alcohol + 2 NADP+ + CoA (R10104, EC 1.2.1.84). Catalysed by alcohol-forming fatty acyl-CoA reductase: FAR1 (110576243), FAR2 (110581062).
Prunasin <=> Amygdalin. Prunasin + D-Glucose <=> Amygdalin + H2O (R02985, EC 3.2.1.21). Catalysed by beta-glucosidase: 110571335.
(S)-3-Hydroxybutanoyl-CoA <=> Crotonoyl-CoA. (S)-3-Hydroxybutanoyl-CoA <=> Crotonoyl-CoA + H2O (R03026, EC 4.2.1.17). Catalysed by enoyl-CoA hydratase: ECHS1 (110583136); enoyl-CoA hydratase / 3-hydroxyacyl-CoA dehydrogenase / 3,2-trans-enoyl-CoA isomerase: EHHADH; enoyl-CoA hydratase / long-chain 3-hydroxyacyl-CoA dehydrogenase: HADHA (110587297).
(S)-2-Methylbutanoyl-CoA <=> 2-Methylbut-2-enoyl-CoA. (S)-2-Methylbutanoyl-CoA + Acceptor <=> 2-Methylbut-2-enoyl-CoA + Reduced acceptor (R03172, EC 1.3.8.1, 1.3.8.5, 1.3.8.7). Catalysed by butyryl-CoA dehydrogenase: ACADS; acyl-CoA dehydrogenase: ACADM; short-chain 2-methylacyl-CoA dehydrogenase: ACADSB.
Links (S)-2-Methylbutanoyl-CoA and CoA. (S)-2-Methylbutanoyl-CoA + Enzyme N6-(dihydrolipoyl)lysine <=> CoA + [Dihydrolipoyllysine-residue (2-methylpropanoyl)transferase] S-(2-methylbutanoyl)dihydrolipoyllysine (R03174, EC 2.3.1.168). Catalysed by 2-oxoisovalerate dehydrogenase E2 component (dihydrolipoyl transacylase): DBT (110580347).
Lathosterol <=> 5alpha-Cholest-8-en-3beta-ol (R03353, EC 5.3.3.5). Catalysed by cholestenol Delta-isomerase: EBP.
Calcidiol <=> Vitamin D3. Calcidiol + [Oxidized NADPH---hemoprotein reductase] + H2O <=> Vitamin D3 + [Reduced NADPH---hemoprotein reductase] + Oxygen (R03611, EC 1.14.14.24). Catalysed by vitamin D 25-hydroxylase: 110576584.
5-Phosphoribosylamine <=> 5'-Phosphoribosylglycinamide. ATP + 5-Phosphoribosylamine + Glycine <=> ADP + Orthophosphate + 5'-Phosphoribosylglycinamide (R04144, EC 6.3.4.13). Catalysed by phosphoribosylamine--glycine ligase / phosphoribosylglycinamide formyltransferase / phosphoribosylformylglycinamidine cyclo-ligase: GART (110570111).
5'-Phosphoribosylglycinamide <=> 5'-Phosphoribosyl-N-formylglycinamide. 10-Formyltetrahydrofolate + 5'-Phosphoribosylglycinamide <=> Tetrahydrofolate + 5'-Phosphoribosyl-N-formylglycinamide (R04325, EC 2.1.2.2). Catalysed by phosphoribosylamine--glycine ligase / phosphoribosylglycinamide formyltransferase / phosphoribosylformylglycinamidine cyclo-ligase: GART.
5'-Phosphoribosyl-N-formylglycinamide <=> 2-(Formamido)-N1-(5'-phosphoribosyl)acetamidine. ATP + 5'-Phosphoribosyl-N-formylglycinamide + L-Glutamine + H2O <=> ADP + Orthophosphate + 2-(Formamido)-N1-(5'-phosphoribosyl)acetamidine + L-Glutamate (R04463, EC 6.3.5.3). Catalysed by phosphoribosylformylglycinamidine synthase: PFAS (110584717).
2-(Formamido)-N1-(5'-phosphoribosyl)acetamidine <=> Aminoimidazole ribotide. ATP + 2-(Formamido)-N1-(5'-phosphoribosyl)acetamidine <=> ADP + Orthophosphate + Aminoimidazole ribotide (R04208, EC 6.3.3.1). Catalysed by phosphoribosylamine--glycine ligase / phosphoribosylglycinamide formyltransferase / phosphoribosylformylglycinamidine cyclo-ligase: GART.
1-(5-Phospho-D-ribosyl)-5-amino-4-imidazolecarboxylate <=> Aminoimidazole ribotide. 1-(5-Phospho-D-ribosyl)-5-amino-4-imidazolecarboxylate <=> Aminoimidazole ribotide + CO2 (R04209, EC 4.1.1.21). Catalysed by phosphoribosylaminoimidazole carboxylase / phosphoribosylaminoimidazole-succinocarboxamide synthase: 110588151, PAICS (110590760).
1-(5-Phospho-D-ribosyl)-5-amino-4-imidazolecarboxylate <=> 1-(5'-Phosphoribosyl)-5-amino-4-(N-succinocarboxamide)-imidazole. ATP + 1-(5-Phospho-D-ribosyl)-5-amino-4-imidazolecarboxylate + L-Aspartate <=> ADP + Orthophosphate + 1-(5'-Phosphoribosyl)-5-amino-4-(N-succinocarboxamide)-imidazole (R04591, EC 6.3.2.6). Catalysed by phosphoribosylaminoimidazole carboxylase / phosphoribosylaminoimidazole-succinocarboxamide synthase: 110588151, PAICS.
1-(5'-Phosphoribosyl)-5-amino-4-(N-succinocarboxamide)-imidazole <=> 1-(5'-Phosphoribosyl)-5-amino-4-imidazolecarboxamide. 1-(5'-Phosphoribosyl)-5-amino-4-(N-succinocarboxamide)-imidazole <=> Fumarate + 1-(5'-Phosphoribosyl)-5-amino-4-imidazolecarboxamide (R04559, EC 4.3.2.2). Catalysed by adenylosuccinate lyase: ADSL (110578189).
1-(5'-Phosphoribosyl)-5-amino-4-imidazolecarboxamide <=> 1-(5'-Phosphoribosyl)-5-formamido-4-imidazolecarboxamide. 10-Formyltetrahydrofolate + 1-(5'-Phosphoribosyl)-5-amino-4-imidazolecarboxamide <=> Tetrahydrofolate + 1-(5'-Phosphoribosyl)-5-formamido-4-imidazolecarboxamide (R04560, EC 2.1.2.3). Catalysed by phosphoribosylaminoimidazolecarboxamide formyltransferase / IMP cyclohydrolase: ATIC, 123323668.
(2S,3S)-3-Hydroxy-2-methylbutanoyl-CoA <=> 2-Methylacetoacetyl-CoA. (2S,3S)-3-Hydroxy-2-methylbutanoyl-CoA + NAD+ <=> 2-Methylacetoacetyl-CoA + NADH + H+ (R04203, EC 1.1.1.178, 1.1.1.35). Catalysed by 3-hydroxyacyl-CoA dehydrogenase: HADH; enoyl-CoA hydratase / 3-hydroxyacyl-CoA dehydrogenase / 3,2-trans-enoyl-CoA isomerase: EHHADH; 3-hydroxyacyl-CoA dehydrogenase / 3-hydroxy-2-methylbutyryl-CoA dehydrogenase: HSD17B10 (110588558).
(2S,3S)-3-Hydroxy-2-methylbutanoyl-CoA <=> 2-Methylbut-2-enoyl-CoA. (2S,3S)-3-Hydroxy-2-methylbutanoyl-CoA <=> 2-Methylbut-2-enoyl-CoA + H2O (R04204, EC 4.2.1.17). Catalysed by enoyl-CoA hydratase: ECHS1; enoyl-CoA hydratase / 3-hydroxyacyl-CoA dehydrogenase / 3,2-trans-enoyl-CoA isomerase: EHHADH; enoyl-CoA hydratase / long-chain 3-hydroxyacyl-CoA dehydrogenase: HADHA.
Lathosterol <=> 7-Dehydrocholesterol. Lathosterol + 2 Ferrocytochrome b5 + Oxygen + 2 H+ <=> 7-Dehydrocholesterol + 2 Ferricytochrome b5 + 2 H2O (R07215, EC 1.14.19.20). Catalysed by Delta7-sterol 5-desaturase: SC5D.
1,7-Dimethylxanthine <=> Caffeine. Caffeine + NADPH + Oxygen + H+ <=> 1,7-Dimethylxanthine + NADP+ + Formaldehyde + H2O (R07939, EC 1.14.14.1). Catalysed by cytochrome P450 family 1 subfamily A2: 110584050.
1,7-Dimethylxanthine <=> 5-Acetylamino-6-formylamino-3-methyluracil (R07940, EC 2.3.1.5). Catalysed by arylamine N-acetyltransferase: 110573124.
1,7-Dimethylxanthine <=> 1,7-Dimethyluric acid. 1,7-Dimethylxanthine + Oxygen + H2O <=> 1,7-Dimethyluric acid + Hydrogen peroxide (R07977, EC 1.17.3.2). Catalysed by xanthine dehydrogenase/oxidase: XDH (110587475).
alpha-D-Glucose <=> alpha-D-Glucose 6-phosphate. alpha-D-Glucose + ADP <=> alpha-D-Glucose 6-phosphate + AMP (R09085, EC 2.7.1.147). Catalysed by ADP-dependent glucokinase: ADPGK.
Very-long-chain (3R)-3-hydroxyacyl-CoA <=> Very-long-chain 3-oxoacyl-CoA. Very-long-chain (3R)-3-hydroxyacyl-CoA + NADP+ <=> Very-long-chain 3-oxoacyl-CoA + NADPH + H+ (R10826, EC 1.1.1.330). Catalysed by 17beta-estradiol 17-dehydrogenase / very-long-chain 3-oxoacyl-CoA reductase: HSD17B12 (110576282).
Very-long-chain (3R)-3-hydroxyacyl-CoA <=> Very-long-chain trans-2,3-dehydroacyl-CoA. Very-long-chain (3R)-3-hydroxyacyl-CoA <=> Very-long-chain trans-2,3-dehydroacyl-CoA + H2O (R10827, EC 4.2.1.134). Catalysed by very-long-chain (3R)-3-hydroxyacyl-CoA dehydratase: HACD2 (110582465), HACD3 (110583797), HACD1 (110586517), HACD4 (110587127).
Very-long-chain trans-2,3-dehydroacyl-CoA <=> Very-long-chain acyl-CoA. Very-long-chain acyl-CoA + NADP+ <=> Very-long-chain trans-2,3-dehydroacyl-CoA + NADPH + H+ (R10828, EC 1.3.1.93). Catalysed by very-long-chain enoyl-CoA reductase: TECR (110594136).
UDP-glucose <=> D-Glucose 1-phosphate. UDP-glucose + H2O <=> UMP + D-Glucose 1-phosphate (R00287, EC 3.6.1.9). Catalysed by ectonucleotide pyrophosphatase/phosphodiesterase family member 1/3: ENPP1 (110583164), ENPP3 (110583244).
UDP-glucose <=> D-Glucose 1-phosphate. UTP + D-Glucose 1-phosphate <=> Diphosphate + UDP-glucose (R00289, EC 2.7.7.9). Catalysed by UTP--glucose-1-phosphate uridylyltransferase: UGP2 (110588766).
UDP-glucose <=> Amylose. UDP-glucose + Amylose <=> UDP + Amylose (R00292, EC 2.4.1.11). Catalysed by glycogen synthase: GYS1 (110572856), GYS2 (110580940); glycogenin: GYG1 (110576785), GYG2 (110588983).
D-Fructose <=> D-Fructose 6-phosphate. ATP + D-Fructose <=> ADP + D-Fructose 6-phosphate (R00760, EC 2.7.1.1). Catalysed by hexokinase: HK3, HK2, HKDC1, HK1.
Sucrose <=> D-Fructose. Sucrose + H2O <=> D-Fructose + D-Glucose (R00801, EC 3.2.1.10, 3.2.1.20, 3.2.1.48). Catalysed by sucrase-isomaltase: SI (110591708); maltase-glucoamylase: 110582814, MGAM (110582816); lysosomal alpha-glucosidase: GAA (110572567); neutral alpha-glucosidase C: GANC (110585566).
(S)-3-Methyl-2-oxopentanoic acid + Enzyme N6-(lipoyl)lysine <=> [Dihydrolipoyllysine-residue (2-methylpropanoyl)transferase] S-(2-methylbutanoyl)dihydrolipoyllysine + CO2 (R04225, EC 1.2.4.4). Catalysed by 2-oxoisovalerate dehydrogenase E1 component subunit alpha: BCKDHA (110590246); 2-oxoisovalerate dehydrogenase E1 component subunit beta: BCKDHB (110583115).
Episterol + 2 Ferrocytochrome b5 + Oxygen + 2 H+ <=> 5,7,24(28)-Ergostatrienol + 2 Ferricytochrome b5 + 2 H2O (R07505). Catalysed by Delta7-sterol 5-desaturase: SC5D.
Enzyme N6-(dihydrolipoyl)lysine + NAD+ <=> Enzyme N6-(lipoyl)lysine + NADH + H+ (R07618, EC 1.8.1.4). Catalysed by dihydrolipoyl dehydrogenase: DLD.

Other genes on the map
PDHX (110576270): dihydrolipoamide dehydrogenase-binding protein of pyruvate dehydrogenase complex [K13997]
BPNT2 (110579049): Golgi-resident PAP phosphatase [K15759; EC 3.1.3.7]

The pathway described above: Biosynthesis of secondary metabolites - Neomonachus schauinslandi (Hawaiian monk seal)
KEGG pathway nsu01110

Modules complete in this genome
C10-C20 isoprenoid biosynthesis, non-plant eukaryotes (M00367)
C5 isoprenoid biosynthesis, mevalonate pathway (M00095)
Heme biosynthesis, animals and fungi, glycine => heme (M00868)
